1262948.0 (lanl/friendlyNets): Citrate cycle (TCA cycle)
Organism: Roseburia sp. CAG:471
6 reactions and 6 genes.
The model file names no subsystems; reactions are grouped by the subsystem or pathway that their identifiers have in BiGG, VMH, KEGG or MetaCyc, so a group may be only a fragment of its pathway.

- L-Malate <=> H2O + Fumarate in the cytosol. (S)-malate hydro-lyase (fumarate-forming) (EC 4.2.1.2), encoded by CDD99247.1 or CDD99248.1.
- Isocitrate + NADP <=> NADPH + H+ + Oxalosuccinate in the cytosol. Isocitrate:NADP+ oxidoreductase (decarboxylating) (EC 1.1.1.42), encoded by CDD98794.1.
- Oxalosuccinate + H+ => 2-Oxoglutarate + CO2 in the cytosol. oxalosuccinate carboxy-lyase (2-oxoglutarate-forming) (EC 1.1.1.42, 4.1.1.-), encoded by CDD98794.1.
- Isocitrate <=> cis-Aconitate + H2O in the cytosol. isocitrate hydro-lyase (cis-aconitate-forming) (EC 4.2.1.3), encoded by CDE00222.1.
- Citrate <=> H2O + cis-Aconitate in the cytosol. citrate hydro-lyase (cis-aconitate-forming) (EC 4.2.1.3, 4.2.1.4), encoded by CDE00222.1.
- H2O + Acetyl-CoA + Oxaloacetate => CoA + H+ + Citrate in the cytosol. acetyl-CoA:oxaloacetate C-acetyltransferase (thioester-hydrolysing) (EC 2.3.3.1, 2.3.3.16, 2.3.3.3), encoded by CDD98514.1 or CDD98793.1.

Genes: CDD98794.1, CDD99247.1, CDD99248.1, CDE00222.1, CDD98514.1, CDD98793.1